Carbon metabolism - Chromobacterium phragmitis IIBBL 274-1
KEGG pathway chrb01200
Organism: Chromobacterium phragmitis IIBBL 274-1 (Prokaryotes > Bacteria > Betaproteobacteria > Chromobacterium)
Genes are placed on KEGG's reference pathway by orthology. The organism may not use every step.
Class: Pathway map

## Glycolysis (Embden-Meyerhof pathway), glucose => pyruvate (module M00001, complete in this genome)
(1) alpha-D-Glucose => alpha-D-Glucose 6-phosphate. ATP + alpha-D-Glucose <=> ADP + alpha-D-Glucose 6-phosphate (R01786, EC 2.7.1.2). Catalysed by glucokinase: DK843_14230.
(2) alpha-D-Glucose 6-phosphate <=> D-Fructose 6-phosphate (R13199, EC 5.3.1.9). Catalysed by glucose-6-phosphate isomerase: DK843_02090, DK843_14240.
(3) D-Fructose 6-phosphate => D-Fructose 1,6-bisphosphate. ATP + D-Fructose 6-phosphate <=> ADP + D-Fructose 1,6-bisphosphate (R00756, EC 2.7.1.11). Catalysed by ATP-dependent phosphofructokinase / diphosphate-dependent phosphofructokinase: DK843_21485.
(4) D-Fructose 1,6-bisphosphate <=> Glycerone phosphate + D-Glyceraldehyde 3-phosphate (R01068, EC 4.1.2.13). Catalysed by fructose-bisphosphate aldolase, class II: DK843_13970.
(5) Glycerone phosphate <=> D-Glyceraldehyde 3-phosphate. D-Glyceraldehyde 3-phosphate <=> Glycerone phosphate (R01015, EC 5.3.1.1). Catalysed by triosephosphate isomerase (TIM): DK843_17650.
(6) D-Glyceraldehyde 3-phosphate <=> 3-Phospho-D-glyceroyl phosphate. D-Glyceraldehyde 3-phosphate + Orthophosphate + NAD+ <=> 3-Phospho-D-glyceroyl phosphate + NADH + H+ (R01061, EC 1.2.1.12). Catalysed by glyceraldehyde 3-phosphate dehydrogenase (phosphorylating): DK843_07440, gap (DK843_11985), gap (DK843_13950).
(7) 3-Phospho-D-glyceroyl phosphate <=> 3-Phospho-D-glycerate. ATP + 3-Phospho-D-glycerate <=> ADP + 3-Phospho-D-glyceroyl phosphate (R01512, EC 2.7.2.3). Catalysed by phosphoglycerate kinase: pgk (DK843_13955).
(8) 3-Phospho-D-glycerate <=> 2-Phospho-D-glycerate. 2-Phospho-D-glycerate <=> 3-Phospho-D-glycerate (R01518, EC 5.4.2.11, 5.4.2.12). Catalysed by 2,3-bisphosphoglycerate-independent phosphoglycerate mutase: DK843_07165; 2,3-bisphosphoglycerate-dependent phosphoglycerate mutase: DK843_06315.
(9) 2-Phospho-D-glycerate <=> Phosphoenolpyruvate. 2-Phospho-D-glycerate <=> Phosphoenolpyruvate + H2O (R00658, EC 4.2.1.11). Catalysed by enolase 1/2/3: DK843_07715.
(10) Phosphoenolpyruvate => Pyruvate. ATP + Pyruvate <=> ADP + Phosphoenolpyruvate (R00200, EC 2.7.1.40). Catalysed by pyruvate kinase: pyk (DK843_13650).

## Citrate cycle (TCA cycle, Krebs cycle) (module M00009, complete in this genome)
(1) Acetyl-CoA + Oxaloacetate <=> Citrate. Citrate + CoA <=> Acetyl-CoA + H2O + Oxaloacetate (R00351, EC 2.3.3.1, 2.3.3.5). Catalysed by citrate synthase: gltA (DK843_18360); 2-methylcitrate synthase: DK843_00535.
(2) Citrate => Isocitrate. Citrate <=> cis-Aconitate + H2O (R01325, EC 4.2.1.3). Catalysed by aconitate hydratase: acnA (DK843_09405); aconitate hydratase 2 / 2-methylisocitrate dehydratase: acnB (DK843_02380). Then: Isocitrate <=> cis-Aconitate + H2O (R01900, EC 4.2.1.3). Catalysed by aconitate hydratase: acnA; aconitate hydratase 2 / 2-methylisocitrate dehydratase: acnB. Alternatively: Citrate <=> Isocitrate (R01324, EC 4.2.1.3). Catalysed by aconitate hydratase: acnA; aconitate hydratase 2 / 2-methylisocitrate dehydratase: acnB.
(3) Isocitrate => 2-Oxoglutarate. Isocitrate + NADP+ <=> Oxalosuccinate + NADPH + H+ (R01899, EC 1.1.1.42). Catalysed by isocitrate dehydrogenase: DK843_08880. Then: Oxalosuccinate <=> 2-Oxoglutarate + CO2 (R00268, EC 1.1.1.42). Catalysed by isocitrate dehydrogenase: DK843_08880. Alternatively: Isocitrate + NADP+ <=> 2-Oxoglutarate + CO2 + NADPH + H+ (R00267, EC 1.1.1.42). Catalysed by isocitrate dehydrogenase: DK843_08880.
(4) 2-Oxoglutarate + Enzyme N6-(lipoyl)lysine => [Dihydrolipoyllysine-residue succinyltransferase] S-succinyldihydrolipoyllysine. 2-Oxoglutarate + Thiamin diphosphate <=> 3-Carboxy-1-hydroxypropyl-ThPP + CO2 (R00621, EC 1.2.4.2). Catalysed by 2-oxoglutarate dehydrogenase E1 component: sucA (DK843_18365). Then: 3-Carboxy-1-hydroxypropyl-ThPP + Enzyme N6-(lipoyl)lysine <=> [Dihydrolipoyllysine-residue succinyltransferase] S-succinyldihydrolipoyllysine + Thiamin diphosphate (R03316, EC 1.2.4.2). Catalysed by 2-oxoglutarate dehydrogenase E1 component: sucA. Alternatively: 2-Oxoglutarate + Enzyme N6-(lipoyl)lysine <=> [Dihydrolipoyllysine-residue succinyltransferase] S-succinyldihydrolipoyllysine + CO2 (R01700, EC 1.2.4.2). Catalysed by 2-oxoglutarate dehydrogenase E1 component: sucA.
(5) [Dihydrolipoyllysine-residue succinyltransferase] S-succinyldihydrolipoyllysine => Succinyl-CoA + Enzyme N6-(dihydrolipoyl)lysine. Succinyl-CoA + Enzyme N6-(dihydrolipoyl)lysine <=> CoA + [Dihydrolipoyllysine-residue succinyltransferase] S-succinyldihydrolipoyllysine (R02570, EC 2.3.1.61). Catalysed by 2-oxoglutarate dehydrogenase E2 component (dihydrolipoamide succinyltransferase): DK843_18370.
(6) Enzyme N6-(dihydrolipoyl)lysine => Enzyme N6-(lipoyl)lysine. Enzyme N6-(dihydrolipoyl)lysine + NAD+ <=> Enzyme N6-(lipoyl)lysine + NADH + H+ (R07618, EC 1.8.1.4). Catalysed by dihydrolipoyl dehydrogenase: DK843_00430, lpdA (DK843_12230), lpdA (DK843_18380).
(7) Succinyl-CoA <=> Succinate. ATP + Succinate + CoA <=> ADP + Orthophosphate + Succinyl-CoA (R00405, EC 6.2.1.5). Catalysed by succinyl-CoA synthetase alpha subunit: DK843_18395; succinyl-CoA synthetase beta subunit: DK843_18390.
(8) Succinate <=> Fumarate. Quinone + Succinate <=> Hydroquinone + Fumarate (R02164, EC 1.3.5.1). Catalysed by succinate dehydrogenase flavoprotein subunit: sdhA (DK843_18345); succinate dehydrogenase iron-sulfur subunit: sdhB (DK843_18350); succinate dehydrogenase cytochrome b subunit: sdhC (DK843_18335); succinate dehydrogenase membrane anchor subunit: sdhD (DK843_18340); succinate dehydrogenase flavoprotein subunit: DK843_07250; succinate dehydrogenase iron-sulfur subunit: DK843_07245; succinate dehydrogenase subunit C: DK843_07240; succinate dehydrogenase subunit D: DK843_07235.
(9) Fumarate <=> (S)-Malate. (S)-Malate <=> Fumarate + H2O (R01082, EC 4.2.1.2). Catalysed by fumarate hydratase, class I: DK843_07800; fumarate hydratase, class II: fumC (DK843_09410), fumC (DK843_18605).
(10) (S)-Malate <=> Oxaloacetate. (S)-Malate + NAD+ <=> Oxaloacetate + NADH + H+ (R00342, EC 1.1.1.37). Catalysed by malate dehydrogenase: DK843_18325.

## Methylcitrate cycle (module M00982, complete in this genome)
(1) Oxaloacetate + Propanoyl-CoA <=> 2-Methylcitrate. 2-Methylcitrate + CoA <=> Propanoyl-CoA + Oxaloacetate + H2O (R00931, EC 2.3.3.5). Catalysed by 2-methylcitrate synthase: DK843_00535.
(2) 2-Methylcitrate => 2-Methyl-trans-aconitate. 2-Methylcitrate <=> 2-Methyl-trans-aconitate + H2O (R11263, EC 4.2.1.117). Catalysed by 2-methylcitrate dehydratase (2-methyl-trans-aconitate forming): acnD (DK843_00525).
(3) 2-Methyl-trans-aconitate <=> (Z)-But-2-ene-1,2,3-tricarboxylate (R11264, EC 5.3.3.-). Catalysed by 2-methylaconitate isomerase: DK843_00380, prpF (DK843_00520).
(4) (Z)-But-2-ene-1,2,3-tricarboxylate <=> (2S,3R)-3-Hydroxybutane-1,2,3-tricarboxylate. (2S,3R)-3-Hydroxybutane-1,2,3-tricarboxylate <=> (Z)-But-2-ene-1,2,3-tricarboxylate + H2O (R04425, EC 4.2.1.99). Catalysed by aconitate hydratase 2 / 2-methylisocitrate dehydratase: acnB; aconitate hydratase A / 2-methylisocitrate dehydratase: acnA.
(5) (2S,3R)-3-Hydroxybutane-1,2,3-tricarboxylate <=> Succinate. (2S,3R)-3-Hydroxybutane-1,2,3-tricarboxylate <=> Pyruvate + Succinate (R00409, EC 4.1.3.30). Catalysed by isocitrate/methylisocitrate lyase: DK843_21005; methylisocitrate lyase: DK843_00540.
(6) Succinate <=> Fumarate. Reaction R02164 (sdhA, sdhB, sdhC, sdhD, DK843_07250, DK843_07245, DK843_07240, DK843_07235), as in step 8 of module M00009.
(7) Fumarate <=> (S)-Malate. Reaction R01082 (DK843_07800, fumC), as in step 9 of module M00009.
(8) (S)-Malate <=> Oxaloacetate. Reaction R00342 (DK843_18325), as in step 10 of module M00009.

## Pentose phosphate pathway, non-oxidative phase, fructose-6P => ribose-5P (module M00007, complete in this genome)
(1) D-Fructose 6-phosphate + D-Glyceraldehyde 3-phosphate <=> D-Erythrose 4-phosphate + D-Xylulose 5-phosphate (R01067, EC 2.2.1.1). Catalysed by transketolase: DK843_01365, tkt (DK843_13945).
(2) D-Erythrose 4-phosphate + D-Fructose 6-phosphate <=> Sedoheptulose 7-phosphate + D-Glyceraldehyde 3-phosphate. Sedoheptulose 7-phosphate + D-Glyceraldehyde 3-phosphate <=> D-Erythrose 4-phosphate + D-Fructose 6-phosphate (R08575, EC 2.2.1.2). Catalysed by transaldolase: tal (DK843_11965).
(3) Sedoheptulose 7-phosphate + D-Glyceraldehyde 3-phosphate <=> D-Ribose 5-phosphate + D-Xylulose 5-phosphate (R01641, EC 2.2.1.1). Catalysed by transketolase: DK843_01365, tkt.
(4) D-Xylulose 5-phosphate <=> D-Ribulose 5-phosphate. D-Ribulose 5-phosphate <=> D-Xylulose 5-phosphate (R01529, EC 5.1.3.1). Catalysed by ribulose-phosphate 3-epimerase: DK843_00890.
(5) D-Ribulose 5-phosphate <=> D-Ribose 5-phosphate. D-Ribose 5-phosphate <=> D-Ribulose 5-phosphate (R01056, EC 5.3.1.6). Catalysed by ribose 5-phosphate isomerase A: DK843_19360.

## Glyoxylate cycle (module M00012, complete in this genome)
(1) Acetyl-CoA + Oxaloacetate <=> Citrate. Reaction R00351 (gltA, DK843_00535), as in step 1 of module M00009.
(2) Citrate => cis-Aconitate. Reaction R01325 (acnA, acnB), as in step 2 of module M00009.
(3) cis-Aconitate => Isocitrate. Reaction R01900 (acnA, acnB), as in step 2 of module M00009.
(4) Isocitrate => Glyoxylate. Isocitrate <=> Succinate + Glyoxylate (R00479, EC 4.1.3.1). Catalysed by isocitrate/methylisocitrate lyase: DK843_21005.
(5) Acetyl-CoA + Glyoxylate <=> (S)-Malate. (S)-Malate + CoA <=> Acetyl-CoA + H2O + Glyoxylate (R00472, EC 2.3.3.9). Catalysed by malate synthase: DK843_06920.
(6) (S)-Malate <=> Oxaloacetate. Reaction R00342 (DK843_18325), as in step 10 of module M00009.

## Entner-Doudoroff pathway, glucose-6P => glyceraldehyde-3P + pyruvate (module M00008, complete in this genome)
(1) beta-D-Glucose 6-phosphate => D-Glucono-1,5-lactone 6-phosphate. beta-D-Glucose 6-phosphate + NADP+ <=> D-Glucono-1,5-lactone 6-phosphate + NADPH + H+ (R02736, EC 1.1.1.363, 1.1.1.49). Catalysed by glucose-6-phosphate 1-dehydrogenase: zwf (DK843_14220).
(2) D-Glucono-1,5-lactone 6-phosphate => 6-Phospho-D-gluconate. D-Glucono-1,5-lactone 6-phosphate + H2O <=> 6-Phospho-D-gluconate (R02035, EC 3.1.1.31). Catalysed by 6-phosphogluconolactonase: pgl (DK843_14225).
(3) 6-Phospho-D-gluconate => 2-Dehydro-3-deoxy-6-phospho-D-gluconate. 6-Phospho-D-gluconate <=> 2-Dehydro-3-deoxy-6-phospho-D-gluconate + H2O (R02036, EC 4.2.1.12). Catalysed by phosphogluconate dehydratase: DK843_14215.
(4) 2-Dehydro-3-deoxy-6-phospho-D-gluconate <=> D-Glyceraldehyde 3-phosphate + Pyruvate (R05605, EC 4.1.2.14). Catalysed by 2-dehydro-3-deoxyphosphogluconate aldolase / (4S)-4-hydroxy-2-oxoglutarate aldolase: DK843_14210.

## Glycine cleavage system (module M00621, complete in this genome)
(1) Glycine + Lipoylprotein <=> [Protein]-S8-aminomethyldihydrolipoyllysine + CO2 (R03425, EC 1.4.4.2). Catalysed by glycine cleavage system P protein (glycine dehydrogenase): gcvP (DK843_07580).
(2) [Protein]-S8-aminomethyldihydrolipoyllysine + Tetrahydrofolate <=> Dihydrolipoylprotein + 5,10-Methylenetetrahydrofolate + Ammonia (R04125, EC 2.1.2.10). Catalysed by glycine cleavage system T protein (aminomethyltransferase): gcvT (DK843_07590).
(3) Dihydrolipoylprotein => Lipoylprotein. Dihydrolipoylprotein + NAD+ <=> Lipoylprotein + NADH + H+ (R03815, EC 1.8.1.4). Catalysed by dihydrolipoyl dehydrogenase: DK843_00430, lpdA.
(4) From the substrate of step 2: Glycine + Tetrahydrofolate => Ammonia + 5,10-Methylenetetrahydrofolate. Glycine + Tetrahydrofolate + NAD+ <=> 5,10-Methylenetetrahydrofolate + Ammonia + CO2 + NADH + H+ (R01221, EC 1.4.1.27). Catalysed by glycine cleavage system P protein (glycine dehydrogenase): gcvP; dihydrolipoyl dehydrogenase: DK843_00430, lpdA; glycine cleavage system T protein (aminomethyltransferase): gcvT; glycine cleavage system H protein: gcvH (DK843_07585).

## Serine biosynthesis, glycerate-3P => serine (module M00020, complete in this genome)
(1) 3-Phospho-D-glycerate => 3-Phosphonooxypyruvate. 3-Phospho-D-glycerate + NAD+ <=> 3-Phosphonooxypyruvate + NADH + H+ (R01513, EC 1.1.1.95). Catalysed by D-3-phosphoglycerate dehydrogenase / 2-oxoglutarate reductase: DK843_15745.
(2) 3-Phosphonooxypyruvate => O-Phospho-L-serine. O-Phospho-L-serine + 2-Oxoglutarate <=> 3-Phosphonooxypyruvate + L-Glutamate (R04173, EC 2.6.1.52). Catalysed by phosphoserine aminotransferase: DK843_01760.
(3) O-Phospho-L-serine => L-Serine. O-Phospho-L-serine + H2O <=> L-Serine + Orthophosphate (R00582, EC 3.1.3.3). Catalysed by phosphoserine phosphatase: serB (DK843_07985).

## Cysteine biosynthesis, serine => cysteine (module M00021, complete in this genome)
(1) L-Serine => O-Acetyl-L-serine. L-Serine + Acetyl-CoA <=> O-Acetyl-L-serine + CoA (R00586, EC 2.3.1.30). Catalysed by serine O-acetyltransferase: cysE (DK843_14680).
(2) O-Acetyl-L-serine + Hydrogen sulfide => L-Cysteine. O-Acetyl-L-serine + Hydrogen sulfide <=> L-Cysteine + Acetate (R00897, EC 2.5.1.47). Catalysed by cysteine synthase: cysK (DK843_08370), DK843_08560.

## Phosphate acetyltransferase-acetate kinase pathway, acetyl-CoA => acetate (module M00579, complete in this genome)
(1) Acetyl-CoA <=> Acetyl phosphate. Acetyl-CoA + Orthophosphate <=> CoA + Acetyl phosphate (R00230, EC 2.3.1.8). Catalysed by phosphate acetyltransferase: DK843_09275; phosphate acetyltransferase: DK843_20700.
(2) Acetyl phosphate <=> Acetate. ATP + Acetate <=> ADP + Acetyl phosphate (R00315, EC 2.7.2.1). Catalysed by acetate kinase: DK843_09280, DK843_20705.

## Reductive pentose phosphate cycle (Calvin cycle) (module M00165, partly present)
(1) CO2 + D-Ribulose 1,5-bisphosphate => 3-Phospho-D-glycerate. Reaction R00024. No gene is listed for this step.
(2) 3-Phospho-D-glycerate <=> 3-Phospho-D-glyceroyl phosphate. Reaction R01512 (pgk), as in step 7 of module M00001.
(3) 3-Phospho-D-glyceroyl phosphate <=> D-Glyceraldehyde 3-phosphate. Reaction R01061 (DK843_07440, gap), as in step 6 of module M00001.
(4) D-Glyceraldehyde 3-phosphate <=> Glycerone phosphate. Reaction R01015 (DK843_17650), as in step 5 of module M00001.
(5) D-Glyceraldehyde 3-phosphate + Glycerone phosphate <=> D-Fructose 1,6-bisphosphate. Reaction R01068 (DK843_13970), as in step 4 of module M00001.
(6) D-Fructose 1,6-bisphosphate => D-Fructose 6-phosphate. D-Fructose 1,6-bisphosphate + H2O <=> D-Fructose 6-phosphate + Orthophosphate (R00762, EC 3.1.3.11). Catalysed by fructose-1,6-bisphosphatase I: DK843_02365.
(7) D-Fructose 6-phosphate + D-Glyceraldehyde 3-phosphate <=> D-Erythrose 4-phosphate + D-Xylulose 5-phosphate. Reaction R01067 (DK843_01365, tkt), as in step 1 of module M00007.
(8) D-Erythrose 4-phosphate + Glycerone phosphate => Sedoheptulose 1,7-bisphosphate. Sedoheptulose 1,7-bisphosphate <=> Glycerone phosphate + D-Erythrose 4-phosphate (R01829, EC 4.1.2.13). Catalysed by fructose-bisphosphate aldolase, class II: DK843_13970.
(9) From the product of step 7: D-Erythrose 4-phosphate + D-Fructose 6-phosphate <=> Sedoheptulose 7-phosphate + D-Glyceraldehyde 3-phosphate. Reaction R08575 (tal), as in step 2 of module M00007.
(10) From the product of step 8: Sedoheptulose 1,7-bisphosphate => Sedoheptulose 7-phosphate. Reaction R01845. No gene is listed for this step.
(11) Sedoheptulose 7-phosphate + D-Glyceraldehyde 3-phosphate <=> D-Ribose 5-phosphate + D-Xylulose 5-phosphate. Reaction R01641 (DK843_01365, tkt), as in step 3 of module M00007.
(12) D-Ribose 5-phosphate <=> D-Ribulose 5-phosphate. Reaction R01056 (DK843_19360), as in step 5 of module M00007.
(13) From the product of step 11: D-Xylulose 5-phosphate <=> D-Ribulose 5-phosphate. Reaction R01529 (DK843_00890), as in step 4 of module M00007.
(14) D-Ribulose 5-phosphate => D-Ribulose 1,5-bisphosphate. Reaction R01523. No gene is listed for this step.

## Formaldehyde assimilation, serine pathway (module M00346, partly present)
(1) Glycine => L-Serine. 5,10-Methylenetetrahydrofolate + Glycine + H2O <=> Tetrahydrofolate + L-Serine (R00945, EC 2.1.2.1). Catalysed by glycine hydroxymethyltransferase: glyA (DK843_19535).
(2) L-Serine => Hydroxypyruvate. Reaction R00588. No gene is listed for this step.
(3) Hydroxypyruvate => D-Glycerate. D-Glycerate + NAD+ <=> Hydroxypyruvate + NADH + H+ (R01388, EC 1.1.1.29). Catalysed by glycerate dehydrogenase: DK843_09565.
(4) D-Glycerate => 2-Phospho-D-glycerate. D-Glycerate + ATP <=> 2-Phospho-D-glycerate + ADP (R08572, EC 2.7.1.165). Catalysed by glycerate 2-kinase: DK843_08860.
(5) 2-Phospho-D-glycerate <=> Phosphoenolpyruvate. Reaction R00658 (DK843_07715), as in step 9 of module M00001.
(6) Phosphoenolpyruvate => Oxaloacetate. Orthophosphate + Oxaloacetate <=> H2O + Phosphoenolpyruvate + CO2 (R00345, EC 4.1.1.31). Catalysed by phosphoenolpyruvate carboxylase: DK843_14625.
(7) Oxaloacetate <=> (S)-Malate. Reaction R00342 (DK843_18325), as in step 10 of module M00009.
(8) (S)-Malate => L-Malyl-CoA. Reaction R01256. No gene is listed for this step.
(9) L-Malyl-CoA <=> Glyoxylate. Reaction R00473. No gene is listed for this step.
(10) Glyoxylate => Glycine. Reaction R00588. No gene is listed for this step.

## Further reactions
- Acetyl-CoA => Malonyl-CoA. ATP + Acetyl-CoA + HCO3- <=> ADP + Orthophosphate + Malonyl-CoA (R00742, EC 6.4.1.2). Catalysed by acetyl-CoA carboxylase, biotin carboxylase subunit: accC (DK843_17880); acetyl-CoA carboxylase carboxyl transferase subunit alpha: DK843_06150; acetyl-CoA carboxylase carboxyl transferase subunit beta: DK843_03710; acetyl-CoA carboxylase biotin carboxyl carrier protein: DK843_17885.
- Crotonoyl-CoA <=> (S)-3-Hydroxybutanoyl-CoA. (S)-3-Hydroxybutanoyl-CoA <=> Crotonoyl-CoA + H2O (R03026, EC 4.2.1.150). Catalysed by short-chain-enoyl-CoA hydratase: DK843_05525.
- (S)-3-Hydroxybutanoyl-CoA <=> Acetoacetyl-CoA. (S)-3-Hydroxybutanoyl-CoA + NAD+ <=> Acetoacetyl-CoA + NADH + H+ (R01975, EC 1.1.1.35). Catalysed by 3-hydroxyacyl-CoA dehydrogenase: DK843_03500.
- Acetoacetyl-CoA <=> Acetyl-CoA. 2 Acetyl-CoA <=> CoA + Acetoacetyl-CoA (R00238, EC 2.3.1.9). Catalysed by acetyl-CoA C-acetyltransferase: DK843_00695, DK843_03835.
- Pyruvate => Phosphoenolpyruvate. ATP + Pyruvate + H2O <=> AMP + Phosphoenolpyruvate + Orthophosphate (R00199, EC 2.7.9.2). Catalysed by pyruvate, water dikinase: DK843_09105.
- Acetoacetyl-CoA <=> (R)-3-Hydroxybutanoyl-CoA. (R)-3-Hydroxybutanoyl-CoA + NADP+ <=> Acetoacetyl-CoA + NADPH + H+ (R01977, EC 1.1.1.36). Catalysed by acetoacetyl-CoA reductase: DK843_02065.
- (R)-3-Hydroxybutanoyl-CoA <=> Crotonoyl-CoA. (R)-3-Hydroxybutanoyl-CoA <=> Crotonoyl-CoA + H2O (R03027, EC 4.2.1.55). Catalysed by 3-hydroxybutyryl-CoA dehydratase: DK843_09725.
- Hydrogen peroxide => Oxygen. 2 Hydrogen peroxide <=> Oxygen + 2 H2O (R00009, EC 1.11.1.6). Catalysed by catalase: DK843_08305.
- beta-D-Glucose 6-phosphate => D-Glucono-1,5-lactone 6-phosphate. beta-D-Glucose 6-phosphate + NAD+ <=> D-Glucono-1,5-lactone 6-phosphate + NADH + H+ (R10907, EC 1.1.1.363). Catalysed by glucose-6-phosphate 1-dehydrogenase: zwf.
- Acetate => Acetyl-CoA. ATP + Acetate + CoA <=> AMP + Diphosphate + Acetyl-CoA (R00235, EC 6.2.1.1). Catalysed by acetyl-CoA synthetase: acs (DK843_06565).
- CO2 => Formate. CO2 + Hydrogen <=> Formate (R12754, EC 1.17.98.5). Catalysed by formate dehydrogenase (hydrogenase) / hydrogen-dependent carbon dioxide reductase: DK843_19105.
- 10-Formyltetrahydrofolate => 5,10-Methenyltetrahydrofolate. 5,10-Methenyltetrahydrofolate + H2O <=> 10-Formyltetrahydrofolate + H+ (R01655, EC 3.5.4.9). Catalysed by methylenetetrahydrofolate dehydrogenase (NADP+) / methenyltetrahydrofolate cyclohydrolase: DK843_22285.
- 5,10-Methenyltetrahydrofolate => 5,10-Methylenetetrahydrofolate. 5,10-Methylenetetrahydrofolate + NADP+ <=> 5,10-Methenyltetrahydrofolate + NADPH (R01220, EC 1.5.1.5). Catalysed by methylenetetrahydrofolate dehydrogenase (NADP+) / methenyltetrahydrofolate cyclohydrolase: DK843_22285.
- 5,10-Methylenetetrahydrofolate => 5-Methyltetrahydrofolate. 5-Methyltetrahydrofolate + NAD+ <=> 5,10-Methylenetetrahydrofolate + NADH + H+ (R07168, EC 1.5.1.54). Catalysed by methylenetetrahydrofolate reductase (NADH): metF (DK843_17775).
- 3-Oxopropanoate => Acetyl-CoA. 3-Oxopropanoate + CoA + NAD+ <=> Acetyl-CoA + CO2 + NADH + H+ (R00705, EC 1.2.1.18, 1.2.1.27). Catalysed by malonate-semialdehyde dehydrogenase (acetylating) / methylmalonate-semialdehyde dehydrogenase: mmsA (DK843_00680), mmsA (DK843_20350).
- 3-Oxopropanoate => Acetyl-CoA. 3-Oxopropanoate + CoA + NADP+ <=> Acetyl-CoA + CO2 + NADPH + H+ (R00706, EC 1.2.1.18). Catalysed by malonate-semialdehyde dehydrogenase (acetylating) / methylmalonate-semialdehyde dehydrogenase: mmsA.
- (S)-Malate <=> Pyruvate + CO2. (S)-Malate + NADP+ <=> Pyruvate + CO2 + NADPH + H+ (R00216, EC 1.1.1.40). Catalysed by malate dehydrogenase (oxaloacetate-decarboxylating)(NADP+): DK843_10325.
- D-Ribose 5-phosphate <=> 5-Phospho-alpha-D-ribose 1-diphosphate. ATP + D-Ribose 5-phosphate <=> AMP + 5-Phospho-alpha-D-ribose 1-diphosphate (R01049, EC 2.7.6.1). Catalysed by ribose-phosphate pyrophosphokinase: DK843_14735, DK843_16725.
- Pyruvate => Acetyl-CoA. Pyruvate + CoA + NAD+ <=> Acetyl-CoA + CO2 + NADH + H+ (R00209, EC 1.2.1.104). Catalysed by pyruvate dehydrogenase E1 component: aceE (DK843_12240); dihydrolipoyl dehydrogenase: DK843_00430, lpdA; pyruvate dehydrogenase E2 component (dihydrolipoyllysine-residue acetyltransferase): aceF (DK843_12235).
- (S)-3-Hydroxybutanoyl-CoA <=> Acetoacetyl-CoA. (S)-3-Hydroxybutanoyl-CoA + NADP+ <=> Acetoacetyl-CoA + NADPH + H+ (R01976, EC 1.1.1.157). Catalysed by 3-hydroxybutyryl-CoA dehydrogenase: DK843_00685.
- 2-Oxoglutarate => Succinyl-CoA. 2-Oxoglutarate + CoA + NAD+ <=> Succinyl-CoA + CO2 + NADH + H+ (R08549, EC 1.2.1.105). Catalysed by 2-oxoglutarate dehydrogenase E1 component: sucA; dihydrolipoyl dehydrogenase: DK843_00430, lpdA; 2-oxoglutarate dehydrogenase E2 component (dihydrolipoamide succinyltransferase): DK843_18370.
- alpha-D-Glucose 6-phosphate <=> beta-D-Fructose 6-phosphate (R02740, EC 5.3.1.9). Catalysed by glucose-6-phosphate isomerase: DK843_02090, DK843_14240.
- L-Serine => Ammonia + Pyruvate. L-Serine <=> Pyruvate + Ammonia (R00220, EC 4.3.1.17, 4.3.1.19). Catalysed by L-serine dehydratase: DK843_04115, DK843_20175; threonine dehydratase: ilvA (DK843_05660), DK843_06400; L-serine/L-threonine ammonia-lyase: DK843_00490.
- Ammonia => Carbamoyl phosphate. ATP + Ammonia + HCO3- <=> ADP + Carbamoyl phosphate + H2O (R00150, EC 2.7.2.2). Catalysed by carbamate kinase: arcC (DK843_09515).
- D-Gluconic acid => 6-Phospho-D-gluconate. ATP + D-Gluconic acid <=> ADP + 6-Phospho-D-gluconate (R01737, EC 2.7.1.12). Catalysed by gluconokinase: DK843_04530.
- Formaldehyde => Formate. S-Formylglutathione + H2O <=> Formate + Glutathione (R00527, EC 3.1.2.12). Catalysed by S-formylglutathione hydrolase: fghA (DK843_11185).
- Formaldehyde => Formate. S-(Hydroxymethyl)glutathione + NAD+ <=> S-Formylglutathione + NADH + H+ (R06983, EC 1.1.1.284). Catalysed by S-(hydroxymethyl)glutathione dehydrogenase / alcohol dehydrogenase: DK843_11180.

## Modules complete in this genome
- Serine biosynthesis, glycerate-3P => serine (M00020)
- Cysteine biosynthesis, serine => cysteine (M00021)
- Citrate cycle, first carbon oxidation, oxaloacetate => 2-oxoglutarate (M00010)
- Citrate cycle, second carbon oxidation, 2-oxoglutarate => oxaloacetate (M00011)
- Glyoxylate cycle (M00012)
- Glycolysis, core module involving three-carbon compounds (M00002)
- PRPP biosynthesis, ribose-5P => PRPP (M00005)
- Glycolysis (Embden-Meyerhof pathway), glucose => pyruvate (M00001)
- Pentose phosphate pathway, non-oxidative phase, fructose-6P => ribose-5P (M00007)
- Entner-Doudoroff pathway, glucose-6P => glyceraldehyde-3P + pyruvate (M00008)
- Citrate cycle (TCA cycle, Krebs cycle) (M00009)
- Glycine cleavage system (M00621)
- Phosphate acetyltransferase-acetate kinase pathway, acetyl-CoA => acetate (M00579)
- CAM (Crassulacean acid metabolism), dark (M00168)
- Pyruvate oxidation, pyruvate => acetyl-CoA (M00307)
- Methylcitrate cycle (M00982)
